E_rectale_ATCC33656 (cumbof/muODE): EXC-STARCH-N27
Organism: an organism or community that the file does not name
16 reactions and 11 genes.

reaction | equation | compartment | EC | gene rule | PMID
rxn00062_c0: ATP phosphohydrolase (protein-secreting) | H2O + ATP => Phosphate + H+ + ADP | cytosol | 7.1.2.2 | NC_012781_1_109 or NC_012781_1_2571 or NC_012781_1_1923 or NC_012781_1_2027 or NC_012781_1_2188 | -
rxn09952_c0: alpha-amylase | Starch <=> Dextrin | cytosol | 3.2.1.1 | NC_012781_1_3246 or NC_012781_1_470 or NC_012781_1_763 or NC_012781_1_764 | -
rxn90038_c0: gamma-amylase (exo, acting on n=27 starch) | 26 H2O + starch (n=27, 3xalpha1-6, 23xalpha1-4)-e0 => 27 D-Glucose | extracellular space | 3.2.1.3 | - | -
rxn90043_c0: Pullulanase (exo, acting on n27-Starch with 3 alpha1-4 bonds) | 3 H2O + starch (n=27, 3xalpha1-6, 23xalpha1-4)-e0 => 2 Amylotriose + Maltotridecaose-e0 + Maltooctaose-e0 | extracellular space | 3.2.1.41 | NC_012781_1_1621 | -
rxn05608_c0: ATP phosphohydrolase (disaccharide-importing) | H2O [cytosol] + ATP [cytosol] + Amylotriose [extracellular space] => Phosphate [cytosol] + H+ [cytosol] + ADP [cytosol] + Amylotriose [cytosol] | several | 7.5.2.1 | NC_012781_1_1923 or NC_012781_1_2027 or NC_012781_1_2188 | -
rxn90035_c0: alpha or beta glcosidase (acting on maltooctaose) | 3 H2O + Maltooctaose-e0 => 4 Maltose | extracellular space | 3.2.1.1 | NC_012781_1_3246 or NC_012781_1_470 or NC_012781_1_763 or NC_012781_1_764 | -
rxn05170_c0: Maltose-ABC transport | H2O [cytosol] + ATP [cytosol] + Maltose [extracellular space] => Phosphate [cytosol] + H+ [cytosol] + Maltose [cytosol] + ADP [cytosol] | several | 3.6.3.18, 3.6.3.19, 3.A.1.1.- | NC_012781_1_1923 or NC_012781_1_2027 or NC_012781_1_216 or NC_012781_1_2188 | -
rxn90041_c0: gamma-amylase (exo, acting on Maltooctaose) | 7 H2O + Maltooctaose-e0 => 8 D-Glucose | extracellular space | 3.2.1.3 | - | -
rxn90034_c0: alpha or beta glcosidase (acting on maltotridecaose) | 6 H2O + Maltotridecaose-e0 => D-Glucose + 6 Maltose | extracellular space | 3.2.1.1 | NC_012781_1_3246 or NC_012781_1_470 or NC_012781_1_763 or NC_012781_1_764 | -
rxn90039_c0: gamma-amylase (exo, acting on maltotridecaose) | 12 H2O + Maltotridecaose-e0 => 13 D-Glucose | extracellular space | 3.2.1.3 | - | -
rxn90044_c0: Pullulanase (exo, acting on n19-Starch with 3 alpha1-4 bonds) | 3 H2O + starch (n=19, 3xalpha1-6, 15xalpha1-4)-e0 => 2 D-Glucose + Maltohexaose-e0 + Maltoundecaose-e0 | extracellular space | 3.2.1.41 | NC_012781_1_1621 | -
rxn90037_c0: alpha or beta glcosidase (acting on maltoundecaose) | 5 H2O + Maltoundecaose-e0 => D-Glucose + 5 Maltose | extracellular space | 3.2.1.1 | NC_012781_1_3246 or NC_012781_1_470 or NC_012781_1_763 or NC_012781_1_764 | -
rxn90040_c0: gamma-amylase (exo, acting on Maltoundecaose) | 10 H2O + Maltoundecaose-e0 => 11 D-Glucose | extracellular space | 3.2.1.3 | - | -
rxn90036_c0: alpha or beta glcosidase (acting on maltohexose) | 2 H2O + Maltohexaose-e0 => 3 Maltose | extracellular space | 3.2.1.1 | NC_012781_1_3246 or NC_012781_1_470 or NC_012781_1_763 or NC_012781_1_764 | -
rxn90042_c0: gamma-amylase (exo, acting on Maltohexaose) | 5 H2O + Maltohexaose-e0 => 6 D-Glucose | extracellular space | 3.2.1.3 | - | -
rxn90045_c0: gamma-amylase (exo, acting on n=19 starch) | 18 H2O + starch (n=19, 3xalpha1-6, 15xalpha1-4)-e0 => 19 D-Glucose | extracellular space | 3.2.1.3 | - | -